Nitrogen metabolism in an organism or community that the file does not name
Subsystem of JB_bin_5_pep (JianfengLiu1/Biohydrogen_GEMs_iMeta), a genome-scale metabolic model of an organism or community that the file does not name. It holds 4 reactions and 1 gene.
The model file names no subsystems; reactions are grouped by the subsystem or pathway that their identifiers have in BiGG, VMH, KEGG or MetaCyc, so a group may be only a fragment of its pathway.

1. Glutamate dehydrogenase (NAD) (GDH1), EC 1.4.1.2, 1.4.1.3, 1.4.1.4
   L-Glutamate + H2O + Nicotinamide adenine dinucleotide <-> 2-Oxoglutarate + 2 H+ + Nicotinamide adenine dinucleotide - reduced + Ammonia  (cytosol)
   Genes: JB_bin_5_GM000117

2. Nitrite Reductase (Ubiquinole-8, periplasm) (NTRIR3pp)
   2 H+ [periplasm] + Nitrite [periplasm] + 3 Ubiquinol-8 [cytosol] -> 2 H2O [periplasm] + Ammonium [periplasm] + 3 Ubiquinone-8 [cytosol]

3. Carbamate kinase (CBMKr), EC 2.7.2.2
   ATP + CO2 + Ammonium <-> Carbamoyl phosphate + ADP + 2 H+  (cytosol)

4. Nitrite Reductase (Menaquinole-8, periplasm) (NTRIR4pp)
   2 H+ [periplasm] + 3 Menaquinol 8 [cytosol] + Nitrite [periplasm] -> 2 H2O [periplasm] + 3 Menaquinone 8 [cytosol] + Ammonium [periplasm]